Pantothenate and CoA biosynthesis in Arthrospira platensis (strain NIES-39 / IAM M-135)
Subsystem of Path2Models BMID000000142389, a genome-scale metabolic model of Arthrospira platensis (strain NIES-39 / IAM M-135). It holds 18 reactions and 15 genes.
The model assigns no subsystems; reactions are grouped by the KEGG pathway of their KEGG reaction, so a group may be only a fragment of its pathway. Arrows are two-way because the pipeline did not curate directions.

1. pyruvate:pyruvate acetaldehydetransferase (decarboxylating) (MNXR392_i), EC 2.2.1.6, 4.1.3.18
   H(+) + 2 pyruvate <-> CO(2) + 2-acetyllactate  (intracellular)
   Genes: NIES39_C00580 or NIES39_K02140 or NIES39_L06130
   KEGG R00006, R00226

2. 2,3-Dihydroxy-3-methylbutanoate:NADP+ oxidoreductase (isomerizing) (MNXR3145_i), EC 1.1.1.86
   H(+) + 2-acetyllactate + NADPH <-> NADP(+) + 2,3-dihydroxy-3-methylbutanoate  (intracellular)
   Genes: NIES39_K02910
   KEGG R03051, R04439

3. 2,3-Dihydroxy-3-methylbutanoate hydro-lyase (MNXR1535_i), EC 4.2.1.9
   2,3-dihydroxy-3-methylbutanoate <-> H2O + 3-methyl-2-oxobutanoate  (intracellular)
   Genes: NIES39_C04240
   KEGG R01209, R04441

4. L-Valine:2-oxoglutarate aminotransferase (MNXR32586_i), EC 2.6.1.42, 2.6.1.6
   3-methyl-2-oxobutanoate + L-glutamate <-> L-valine zwitterion + 2-oxoglutarate  (intracellular)
   Genes: NIES39_E00230 or NIES39_K03790
   KEGG R01214

5. 5,10-Methylenetetrahydrofolate:3-methyl-2-oxobutanoate hydroxymethyltransferase (MNXR3626_i), EC 2.1.2.11
   (6R)-5,10-methylenetetrahydrofolate + H2O + 3-methyl-2-oxobutanoate <-> (6S)-5,6,7,8-tetrahydrofolate + 2-dehydropantoate  (intracellular)
   Genes: NIES39_J03810
   KEGG R01226

6. (R)-Pantoate:NADP+ 2-oxidoreductase (MNXR1788_i), EC 1.1.1.169
   H(+) + NADPH + 2-dehydropantoate <-> NADP(+) + (R)-pantoate  (intracellular)
   Genes: NIES39_C00110
   KEGG R02472

7. (R)-Pantoate:beta-alanine ligase (AMP-forming) (MNXR4088_i), EC 6.3.2.1
   H(+) + diphosphate(3-) + AMP + (R)-pantothenate <-> beta-alanine zwitterion + ATP + (R)-pantoate  (intracellular)
   Genes: NIES39_O06380
   KEGG R02473

8. Pantothenate amidohydrolase (MNXR6078_i), EC 3.5.1.22
   H2O + (R)-pantothenate <-> beta-alanine zwitterion + (R)-pantoate  (intracellular)
   Genes: NIES39_O06380
   KEGG R02474

9. N-[(R)-4'-Phosphopantothenoyl]-L-cysteine carboxy-lyase (MNXR4382_i), EC 4.1.1.36
   H(+) + N-[(R)-4-phosphonatopantothenoyl]-L-cysteinate <-> CO(2) + D-pantetheine 4'-phosphate  (intracellular)
   Genes: NIES39_E00550
   KEGG R03269

10. ATP:pantothenate 4'-phosphotransferase (MNXR5843_i), EC 2.7.1.33, 2.7.1.34
   H(+) + D-pantetheine 4'-phosphate + ADP <-> pantetheine + ATP  (intracellular)
   Genes: NIES39_O06800
   KEGG R02971

11. ATP:pantetheine-4'-phosphate adenylyltransferase (MNXR4514_i), EC 2.7.7.3
   H(+) + ATP + D-pantetheine 4'-phosphate <-> diphosphate(3-) + 3'-dephospho-CoA(2-)  (intracellular)
   Genes: NIES39_J00700
   KEGG R03035

12. ATP:dephospho-CoA 3'-phosphotransferase (MNXR1772_i), EC 2.7.1.24
   H(+) + CoA + ADP <-> ATP + 3'-dephospho-CoA(2-)  (intracellular)
   Genes: NIES39_Q00920
   KEGG R00130

13. Dephospho-CoA nucleotidohydrolase (MNXR1773_i), EC 3.6.1.9
   H2O + 3'-dephospho-CoA(2-) <-> 2 H(+) + AMP + D-pantetheine 4'-phosphate  (intracellular)
   Genes: NIES39_J00700
   KEGG R03036

14. (R)-4'-Phosphopantothenate:L-cysteine ligase (MNXR4401_i), EC 6.3.2.5
   H(+) + diphosphate(3-) + AMP + N-[(R)-4-phosphonatopantothenoyl]-L-cysteinate <-> ATP + (R)-4'-phosphopantothenate + L-cysteine zwitterion  (intracellular)
   Genes: NIES39_E00550
   KEGG R04230

15. (R)-4'-Phosphopantothenate:L-cysteine ligase (MNXR4400_i), EC 6.3.2.5
   (R)-4'-phosphopantothenate + L-cysteine zwitterion + CTP(3-) <-> H(+) + diphosphate(3-) + CMP + N-[(R)-4-phosphonatopantothenoyl]-L-cysteinate  (intracellular)
   Genes: NIES39_E00550
   KEGG R04231

16. ATP:pantothenate 4'-phosphotransferase (MNXR15661_i), EC 2.7.1.33
   H(+) + N-[(R)-4-phosphonatopantothenoyl]-L-cysteinate + ADP <-> ATP + N-[(R)-pantothenoyl]-L-cysteinate  (intracellular)
   Genes: NIES39_O06800
   KEGG R04391

17. ATP:pantothenate 4'-phosphotransferase (MNXR4362_i), EC 2.7.1.33
   H(+) + (R)-4'-phosphopantothenate + ADP <-> ATP + (R)-pantothenate  (intracellular)
   Genes: NIES39_O06800
   KEGG R03018

18. CoA:apo-[acyl-carrier-protein] pantetheinephosphotransferase (MNXR35618_i), EC 2.7.8.-, 2.7.8.7
   CoA + apo-[acyl-carrier protein] <-> adenosine 3',5'-bisphosphate + holo-[acyl-carrier protein]  (intracellular)
   Genes: NIES39_K02760
   KEGG R01625